v4.1.2 (Halion1/dFBA-Y.lipo): Biosynthesis of amino acids (part 1 of 2)
Organism: Yarrowia lipolytica
138 reactions and 97 genes.

1. 2-deoxy-D-arabino-heptulosonate 7-phosphate synthetase, EC 2.5.1.54
   D-erythrose 4-phosphate + H2O + phosphoenolpyruvate -> 7-phospho-2-dehydro-3-deoxy-D-arabino-heptonic acid + phosphate  (mitochondrion)
   Genes: YALI0B20020g or YALI0C06952g

2. 2-methylcitrate synthase, EC 2.3.3.1
   H2O + oxaloacetate + propionyl-CoA -> 2-methylcitrate + CoA + H+  (mitochondrion)
   Genes: YALI0E00638g or YALI0E02684g
   Evidence: PMID 16332871

3. 2-oxo-4-methyl-3-carboxypentanoate decarboxylation, EC 2.6.1.42
   (2S)-2-isopropyl-3-oxosuccinate + H+ -> 4-methyl-2-oxopentanoate + CO2  (mitochondrion)
   Genes: YALI0D01265g
   Note: Reaction included due to orthology and bidirectional BLAST with S. cerevisiae gene, added by getModelFromHomology

4. leucine transaminase, EC 2.6.1.42
   2-oxoglutarate + L-leucine <-> 4-methyl-2-oxopentanoate + L-glutamate  (mitochondrion)
   Genes: YALI0D01265g
   Evidence: PMID 8798704
   Note: Reaction included due to orthology and bidirectional BLAST with S. cerevisiae gene, added by getModelFromHomology

5. acteylornithine transaminase, EC 2.6.1.11
   2-acetamido-5-oxopentanoate + L-glutamate -> 2-oxoglutarate + N(2)-acetyl-L-ornithine  (mitochondrion)
   Genes: YALI0D22847g
   Note: Reaction included due to orthology and bidirectional BLAST with S. cerevisiae gene, added by getModelFromHomology

6. isoleucine transaminase, EC 2.6.1.42
   2-oxoglutarate + L-isoleucine <-> (S)-3-methyl-2-oxopentanoate + L-glutamate  (mitochondrion)
   Genes: YALI0D01265g
   Evidence: PMID 8798704
   Note: Reaction included due to orthology and bidirectional BLAST with S. cerevisiae gene, added by getModelFromHomology

7. aspartate transaminase, EC 2.6.1.1
   L-glutamate + oxaloacetate -> 2-oxoglutarate + L-aspartate  (mitochondrion)
   Genes: YALI0B02178g or YALI0F29337g
   Evidence: PMID 1482685
   Note: Reaction included due to orthology with S. cerevisiae gene

8. L-alanine transaminase, EC 2.6.1.2
   2-oxoglutarate + L-alanine <-> L-glutamate + pyruvate  (mitochondrion)
   Genes: YALI0D06325g
   Note: Reaction included due to orthology and bidirectional BLAST with S. cerevisiae gene, added by getModelFromHomology

9. N-acteylglutamate synthase, EC 2.3.1.1, 2.3.1.35
   acetyl-CoA + L-glutamate -> CoA + H+ + N-acetyl-L-glutamate  (mitochondrion)
   Genes: YALI0E13057g
   Note: Reaction included due to bidirectional BLAST with S. cerevisiae gene, added by getModelFromHomology

10. acetylglutamate kinase, EC 1.2.1.38, 2.7.2.8
   ATP + N-acetyl-L-glutamate -> ADP + N-acetyl-L-gamma-glutamyl phosphate  (mitochondrion)
   Genes: YALI0B17666g
   Note: Reaction included due to orthology and bidirectional BLAST with S. cerevisiae gene, added by getModelFromHomology

11. N-acetyl-g-glutamyl-phosphate reductase, EC 1.2.1.38, 2.7.2.8
   H+ + N-acetyl-L-gamma-glutamyl phosphate + NADPH -> 2-acetamido-5-oxopentanoate + NADP(+) + phosphate  (mitochondrion)
   Genes: YALI0B17666g
   Note: Reaction included due to orthology and bidirectional BLAST with S. cerevisiae gene, added by getModelFromHomology

12. isocitrate dehydrogenase, EC 1.1.1.42
   isocitrate + NADP(+) -> 2-oxoglutarate + CO2 + NADPH  (mitochondrion)
   Genes: YALI0F04095g
   Evidence: PMID 1989987, 8099357
   Note: Reaction included due to bidirectional BLAST with S. cerevisiae gene, added by getModelFromHomology

13. L-erythro-4-hydroxyglutamate:2-oxoglutarate aminotransferase, EC 2.6.1.1
   2-oxoglutarate + erythro-4-hydroxy-L-glutamic acid -> L-glutamate + 4-hydroxy-2-oxoglutarate  (mitochondrion)
   Genes: YALI0B02178g or YALI0F29337g
   Note: Reaction included due to orthology with S. cerevisiae gene

14. ornithine transacetylase, EC 2.3.1.1, 2.3.1.35
   L-glutamate + N(2)-acetyl-L-ornithine -> N-acetyl-L-glutamate + ornithine  (mitochondrion)
   Genes: YALI0E13057g
   Note: Reaction included due to bidirectional BLAST with S. cerevisiae gene, added by getModelFromHomology

15. valine transaminase, mitochondiral, EC 2.6.1.42
   2-oxoglutarate + L-valine <-> 3-methyl-2-oxobutanoate + L-glutamate  (mitochondrion)
   Genes: YALI0D01265g
   Evidence: PMID 9748245
   Note: Reaction included due to orthology and bidirectional BLAST with S. cerevisiae gene, added by getModelFromHomology

16. 2-isopropylmalate synthase, EC 2.3.3.13
   3-methyl-2-oxobutanoate + acetyl-CoA + H2O -> CoA + H+ + 2-isopropylmalate  (mitochondrion)
   Genes: YALI0B07447g
   Evidence: PMID 6090272
   Note: Reaction included due to bidirectional BLAST with S. cerevisiae gene, added by getModelFromHomology

17. homocitrate synthase, EC 2.3.3.14
   2-oxoglutarate + acetyl-CoA + H2O -> CoA + H+ + homocitrate  (mitochondrion)
   Genes: YALI0F31075g
   Note: Reaction included due to orthology and bidirectional BLAST with S. cerevisiae gene, added by getModelFromHomology

18. 2-methylcitrate dehydratase, EC 4.2.1.36
   homocitrate <-> but-1-ene-1,2,4-tricarboxylic acid + H2O  (mitochondrion)
   Genes: YALI0E02728g
   Evidence: PMID 5908136
   Note: Reaction included due to orthology and bidirectional BLAST with S. cerevisiae gene, added by getModelFromHomology

19. homoacontinate hydratase, EC 4.2.1.36
   but-1-ene-1,2,4-tricarboxylic acid + H2O <-> homoisocitrate  (mitochondrion)
   Genes: YALI0E02728g
   Evidence: PMID 2507177
   Note: Reaction included due to orthology and bidirectional BLAST with S. cerevisiae gene, added by getModelFromHomology

20. homoisocitrate dehydrogenase, EC 1.1.1.87
   homoisocitrate + NAD -> 2-oxoadipic acid + CO2 + H+ + NADH  (mitochondrion)
   Genes: YALI0D10593g
   Evidence: PMID 10714900
   Note: Reaction included due to orthology and bidirectional BLAST with S. cerevisiae gene, added by getModelFromHomology

21. 2-aceto-2-hydroxybutanoate synthase, EC 2.2.1.6
   2-oxobutanoate + H+ + pyruvate -> (S)-2-acetyl-2-hydroxybutanoate + CO2  (mitochondrion)
   Genes: YALI0C00253g or (YALI0C09636g and YALI0C00253g)
   Evidence: PMID 8972574
   Note: Reaction included due to orthology and bidirectional BLAST with S. cerevisiae gene, added by getModelFromHomology, manual curated grRules

22. ketol-acid reductoisomerase (2-aceto-2-hydroxybutanoate), EC 1.1.1.86
   (S)-2-acetyl-2-hydroxybutanoate + H+ + NADPH -> (2R,3R)-2,3-dihydroxy-3-methylpentanoate + NADP(+)  (mitochondrion)
   Genes: YALI0D03135g
   Evidence: PMID 3027658
   Note: Reaction included due to orthology and bidirectional BLAST with S. cerevisiae gene, added by getModelFromHomology

23. dihydroxy-acid dehydratase (2,3-dihydroxy-3-methylpentanoate), EC 4.2.1.9
   (2R,3R)-2,3-dihydroxy-3-methylpentanoate -> (S)-3-methyl-2-oxopentanoate + H2O  (mitochondrion)
   Genes: YALI0C23408g
   Evidence: PMID 14576278
   Note: Reaction included due to orthology and bidirectional BLAST with S. cerevisiae gene, added by getModelFromHomology

24. acetolactate synthase, EC 2.2.1.6
   H+ + 2 pyruvate -> 2-acetyllactic acid + CO2  (mitochondrion)
   Genes: YALI0C00253g or (YALI0C09636g and YALI0C00253g)
   Evidence: PMID 8972574
   Note: Reaction included due to orthology and bidirectional BLAST with S. cerevisiae gene, added by getModelFromHomology, manual curated grRules

25. acetohydroxy acid isomeroreductase, EC 1.1.1.86
   2-acetyllactic acid + H+ + NADPH -> (R)-2,3-dihydroxy-3-methylbutanoate + NADP(+)  (mitochondrion)
   Genes: YALI0D03135g
   Evidence: PMID 8972574
   Note: Reaction included due to orthology and bidirectional BLAST with S. cerevisiae gene, added by getModelFromHomology

26. dihydroxy-acid dehydratase (2,3-dihydroxy-3-methylbutanoate), EC 4.2.1.9
   (R)-2,3-dihydroxy-3-methylbutanoate -> 3-methyl-2-oxobutanoate + H2O  (mitochondrion)
   Genes: YALI0C23408g
   Evidence: PMID 14576278
   Note: Reaction included due to orthology and bidirectional BLAST with S. cerevisiae gene, added by getModelFromHomology

27. 3-isopropylmalate dehydratase, EC 4.2.1.33
   (2R,3S)-3-isopropylmalate <-> 2-isopropylmaleic acid + H2O  (cytoplasm)
   Genes: YALI0B01364g
   Evidence: PMID 3071717
   Note: Reaction included due to orthology and bidirectional BLAST with S. cerevisiae gene, added by getModelFromHomology

28. 2-isopropylmalate hydratase, EC 4.2.1.33
   2-isopropylmaleic acid + H2O <-> 2-isopropylmalate  (cytoplasm)
   Genes: YALI0B01364g
   Evidence: PMID 3071717
   Note: Reaction included due to orthology and bidirectional BLAST with S. cerevisiae gene, added by getModelFromHomology

29. 3-isopropylmalate dehydrogenase, EC 1.1.1.85
   (2R,3S)-3-isopropylmalate + NAD -> (2S)-2-isopropyl-3-oxosuccinate + H+ + NADH  (cytoplasm)
   Genes: YALI0C00407g
   Evidence: PMID 6297759
   Note: Identified by MENECO to produce biomass components

30. 2-oxo-4-methyl-3-carboxypentanoate decarboxylation, EC 2.6.1.42
   (2S)-2-isopropyl-3-oxosuccinate + H+ -> 4-methyl-2-oxopentanoate + CO2  (cytoplasm)
   Genes: YALI0F19910g
   Note: Reaction included due to orthology and bidirectional BLAST with S. cerevisiae gene, added by getModelFromHomology

31. leucine transaminase, EC 2.6.1.42
   2-oxoglutarate + L-leucine <-> 4-methyl-2-oxopentanoate + L-glutamate  (cytoplasm)
   Genes: YALI0F19910g
   Evidence: PMID 9748245
   Note: Reaction included due to orthology and bidirectional BLAST with S. cerevisiae gene, added by getModelFromHomology

32. 2-aminoadipate transaminase, EC 2.6.1.39, 2.6.1.57, 2.6.1.7
   2-oxoadipic acid + L-glutamate <-> 2-oxoglutarate + L-2-aminoadipate  (cytoplasm)
   Genes: YALI0E08360g or YALI0E20977g or YALI0E28787g
   Evidence: PMID 10714900, 19342587
   Note: Reaction included due to orthology and bidirectional BLAST with S. cerevisiae gene, added by getModelFromHomology

33. aspartate transaminase, EC 2.6.1.1
   2-oxoglutarate + L-aspartate <-> L-glutamate + oxaloacetate  (cytoplasm)
   Genes: YALI0B02178g or YALI0F29337g
   Evidence: PMID 1859361
   Note: Reaction included due to bidirectional BLAST with S. cerevisiae gene, added by getModelFromHomology

34. glutamate 5-kinase, EC 2.7.2.11
   ATP + L-glutamate -> ADP + L-gamma-glutamyl phosphate  (cytoplasm)
   Genes: YALI0A19206g
   Note: Reaction included due to orthology and bidirectional BLAST with S. cerevisiae gene, added by getModelFromHomology

35. glutamate-5-semialdehyde dehydrogenase, EC 1.2.1.41
   H+ + L-gamma-glutamyl phosphate + NADPH -> L-glutamic 5-semialdehyde + NADP(+) + phosphate  (cytoplasm)
   Genes: YALI0E30481g
   Note: Reaction included due to orthology and bidirectional BLAST with S. cerevisiae gene, added by getModelFromHomology

36. isocitrate dehydrogenase (NADP), EC 1.1.1.42
   isocitrate + NADP(+) -> 2-oxoglutarate + CO2 + NADPH  (cytoplasm)
   Genes: YALI0F04095g
   Evidence: PMID 9175438
   Note: Reaction included due to orthology and bidirectional BLAST with S. cerevisiae gene, added by getModelFromHomology

37. glutamate synthase (NADH2), EC 1.4.1.14
   2-oxoglutarate + H+ + L-glutamine + NADH -> 2 L-glutamate + NAD  (cytoplasm)
   Genes: YALI0B19998g
   Evidence: PMID 9657994
   Note: Reaction included due to orthology and bidirectional BLAST with S. cerevisiae gene, added by getModelFromHomology

38. glutamine synthetase, EC 6.3.1.2
   ammonium + ATP + L-glutamate -> ADP + H+ + L-glutamine + phosphate  (cytoplasm)
   Genes: YALI0F00506g
   Evidence: PMID 9611819
   Note: Reaction included due to bidirectional BLAST with S. cerevisiae gene, added by getModelFromHomology

39. anthranilate synthase, EC 4.1.3.27
   chorismate + L-glutamine -> anthranilate + H+ + L-glutamate + pyruvate  (cytoplasm)
   Genes: YALI0E14751g and YALI0D11110g
   Evidence: PMID 8001582
   Note: Reaction included due to orthology and bidirectional BLAST with S. cerevisiae gene, added by getModelFromHomology

40. anthranilate phosphoribosyltransferase, EC 2.4.2.18
   anthranilate + PRPP -> diphosphate + N-(5-phospho-beta-D-ribosyl)anthranilate  (cytoplasm)
   Genes: YALI0D27170g
   Note: Reaction included due to orthology and bidirectional BLAST with S. cerevisiae gene, added by getModelFromHomology

41. phosphoribosylanthranilate isomerase, EC 5.3.1.24
   N-(5-phospho-beta-D-ribosyl)anthranilate -> 1-(2-carboxyphenylamino)-1-deoxy-D-ribulose 5-phosphate  (cytoplasm)
   Genes: YALI0B07667g
   Evidence: PMID 348687
   Note: Reaction included due to bidirectional BLAST with S. cerevisiae gene, added by getModelFromHomology

42. indole-3-glycerol-phosphate synthase, EC 4.1.1.48, 4.1.3.27
   1-(2-carboxyphenylamino)-1-deoxy-D-ribulose 5-phosphate + H+ -> 1-C-(indol-3-yl)glycerol 3-phosphate + CO2 + H2O  (cytoplasm)
   Genes: YALI0D11110g
   Evidence: PMID 6323449
   Note: Reaction included due to orthology and bidirectional BLAST with S. cerevisiae gene, added by getModelFromHomology

43. tryptophan synthase (indoleglycerol phosphate), EC 4.2.1.20
   1-C-(indol-3-yl)glycerol 3-phosphate + L-serine -> glyceraldehyde 3-phosphate + H2O + L-tryptophan  (cytoplasm)
   Genes: YALI0F24893g
   Evidence: PMID 6342605
   Note: Reaction included due to orthology and bidirectional BLAST with S. cerevisiae gene, added by getModelFromHomology

44. fructose-bisphosphate aldolase, EC 4.1.2.13
   D-fructose 1,6-bisphosphate <-> dihydroxyacetone phosphate + glyceraldehyde 3-phosphate  (cytoplasm)
   Genes: YALI0E26004g
   Evidence: PMID 8435847
   Note: Reaction included due to orthology and bidirectional BLAST with S. cerevisiae gene, added by getModelFromHomology

45. D-fructose 1-phosphate D-glyceraldehyde-3-phosphate-lyase, EC 4.1.2.13
   D-fructose 1-phosphate <-> D-glyceraldehyde + dihydroxyacetone phosphate  (cytoplasm)
   Genes: YALI0E26004g
   Note: Reaction included due to orthology and bidirectional BLAST with S. cerevisiae gene, added by getModelFromHomology

46. sedoheptulose 1,7-bisphosphate D-glyceraldehyde-3-phosphate-lyase, EC 4.1.2.13
   sedoheptulose 1,7-bisphosphate <-> D-erythrose 4-phosphate + dihydroxyacetone phosphate  (cytoplasm)
   Genes: YALI0E26004g
   Note: Reaction included due to orthology and bidirectional BLAST with S. cerevisiae gene, added by getModelFromHomology

47. 3-deoxy-D-arabino-heptulosonate 7-phosphate synthetase, EC 2.5.1.54
   D-erythrose 4-phosphate + H2O + phosphoenolpyruvate -> 7-phospho-2-dehydro-3-deoxy-D-arabino-heptonic acid + phosphate  (cytoplasm)
   Genes: YALI0B20020g or YALI0C06952g
   Evidence: PMID 2880280
   Note: Reaction included due to orthology and bidirectional BLAST with S. cerevisiae gene, added by getModelFromHomology

48. 3-dehydroquinate synthase, EC 1.1.1.25, 2.5.1.19, 2.7.1.71, 4.2.1.10, 4.2.3.4
   7-phospho-2-dehydro-3-deoxy-D-arabino-heptonic acid -> 3-dehydroquinate + phosphate  (cytoplasm)
   Genes: YALI0F12639g
   Evidence: PMID 6355828
   Note: Reaction included due to orthology and bidirectional BLAST with S. cerevisiae gene, added by getModelFromHomology

49. 3-dehydroquinate dehydratase, EC 1.1.1.25, 2.5.1.19, 2.7.1.71, 4.2.1.10, 4.2.3.4
   3-dehydroquinate -> 3-dehydroshikimate + H2O  (cytoplasm)
   Genes: YALI0F12639g
   Note: Reaction included due to orthology and bidirectional BLAST with S. cerevisiae gene, added by getModelFromHomology

50. shikimate dehydrogenase, EC 1.1.1.25, 2.5.1.19, 2.7.1.71, 4.2.1.10, 4.2.3.4
   3-dehydroshikimate + H+ + NADPH -> NADP(+) + shikimate  (cytoplasm)
   Genes: YALI0F12639g
   Evidence: PMID 6355828
   Note: Reaction included due to orthology and bidirectional BLAST with S. cerevisiae gene, added by getModelFromHomology

51. shikimate kinase, EC 1.1.1.25, 2.5.1.19, 2.7.1.71, 4.2.1.10, 4.2.3.4
   ATP + shikimate -> 3-phosphoshikimic acid + ADP + H+  (cytoplasm)
   Genes: YALI0F12639g
   Evidence: PMID 6355828
   Note: Reaction included due to orthology and bidirectional BLAST with S. cerevisiae gene, added by getModelFromHomology

52. 3-phosphoshikimate 1-carboxyvinyltransferase, EC 1.1.1.25, 2.5.1.19, 2.7.1.71, 4.2.1.10, 4.2.3.4
   3-phosphoshikimic acid + phosphoenolpyruvate -> 5-O-(1-carboxyvinyl)-3-phosphoshikimic acid + phosphate  (cytoplasm)
   Genes: YALI0F12639g
   Evidence: PMID 6355828
   Note: Reaction included due to orthology and bidirectional BLAST with S. cerevisiae gene, added by getModelFromHomology

53. chorismate synthase, EC 4.2.3.5
   5-O-(1-carboxyvinyl)-3-phosphoshikimic acid -> chorismate + phosphate  (cytoplasm)
   Genes: YALI0D17930g
   Evidence: PMID 8971708
   Note: Reaction included due to orthology and bidirectional BLAST with S. cerevisiae gene, added by getModelFromHomology

54. chorismate mutase, EC 5.4.99.5
   chorismate -> prephenate  (cytoplasm)
   Genes: YALI0E17479g
   Evidence: PMID 3027508
   Note: Reaction included due to orthology and bidirectional BLAST with S. cerevisiae gene, added by getModelFromHomology

55. prephenate dehydratase, EC 4.2.1.51
   H+ + prephenate -> CO2 + H2O + keto-phenylpyruvate  (cytoplasm)
   Genes: YALI0B17336g
   Evidence: PMID 7502583
   Note: Reaction included due to orthology with S. cerevisiae gene, added by getModelFromHomology

56. phenylalanine transaminase, EC 2.6.1.39, 2.6.1.57
   2-oxoglutarate + L-phenylalanine <-> keto-phenylpyruvate + L-glutamate  (cytoplasm)
   Genes: YALI0E20977g
   Evidence: PMID 9491082, 9491083
   Note: Reaction included due to orthology and bidirectional BLAST with S. cerevisiae gene, added by getModelFromHomology

57. histidinol-phosphate transaminase, EC 2.6.1.9
   3-(imidazol-4-yl)-2-oxopropyl dihydrogen phosphate + L-glutamate -> 2-oxoglutarate + L-histidinol phosphate  (cytoplasm)
   Genes: YALI0E01254g
   Note: Reaction included due to orthology and bidirectional BLAST with S. cerevisiae gene, added by getModelFromHomology

58. isoleucine transaminase, EC 2.6.1.42
   2-oxoglutarate + L-isoleucine <-> (S)-3-methyl-2-oxopentanoate + L-glutamate  (cytoplasm)
   Genes: YALI0F19910g
   Evidence: PMID 8798704
   Note: Reaction included due to orthology and bidirectional BLAST with S. cerevisiae gene, added by getModelFromHomology

59. phosphoserine transaminase, EC 2.6.1.52
   3-phospho-hydroxypyruvate + L-glutamate -> 2-oxoglutarate + 3-phospho-serine  (cytoplasm)
   Genes: YALI0F06468g
   Evidence: PMID 8017107
   Note: Reaction included due to orthology and bidirectional BLAST with S. cerevisiae gene, added by getModelFromHomology

60. L-erythro-4-hydroxyglutamate:2-oxoglutarate aminotransferase, EC 2.6.1.1
   2-oxoglutarate + erythro-4-hydroxy-L-glutamic acid -> L-glutamate + 4-hydroxy-2-oxoglutarate  (cytoplasm)
   Genes: YALI0B02178g or YALI0F29337g
   Note: Reaction included due to bidirectional BLAST with S. cerevisiae gene, added by getModelFromHomology

61. saccharopine dehydrogenase (NADP, L-glutamate forming), EC 1.5.1.10
   H+ + L-allysine + L-glutamate + NADPH -> H2O + L-saccharopine + NADP(+)  (cytoplasm)
   Genes: YALI0D22891g
   Evidence: PMID 3123231
   Note: Reaction included due to orthology and bidirectional BLAST with S. cerevisiae gene, added by getModelFromHomology

62. saccharopine dehydrogenase (NAD, L-lysine forming), EC 1.5.1.7
   H2O + L-saccharopine + NAD -> 2-oxoglutarate + H+ + L-lysine + NADH  (cytoplasm)
   Genes: YALI0B15444g
   Evidence: PMID 3928261
   Note: Reaction included due to orthology and bidirectional BLAST with S. cerevisiae gene, added by getModelFromHomology

63. tryptophan transaminase, EC 2.6.1.39, 2.6.1.57
   2-oxoglutarate + L-tryptophan -> indole-3-pyruvate + L-glutamate  (cytoplasm)
   Genes: YALI0E20977g
   Evidence: PMID 9491082, 9491083
   Note: Reaction included due to orthology and bidirectional BLAST with S. cerevisiae gene, added by getModelFromHomology

64. tyrosine transaminase, EC 2.6.1.39, 2.6.1.57
   3-(4-hydroxyphenyl)pyruvate + L-glutamate <-> 2-oxoglutarate + L-tyrosine  (cytoplasm)
   Genes: YALI0E20977g
   Evidence: PMID 9491082, 9491083
   Note: Reaction included due to orthology and bidirectional BLAST with S. cerevisiae gene, added by getModelFromHomology

65. valine transaminase, EC 2.6.1.42
   2-oxoglutarate + L-valine <-> 3-methyl-2-oxobutanoate + L-glutamate  (cytoplasm)
   Genes: YALI0F19910g
   Evidence: PMID 9748245
   Note: Reaction included due to orthology and bidirectional BLAST with S. cerevisiae gene, added by getModelFromHomology

66. 2-isopropylmalate synthase, EC 2.3.3.13
   3-methyl-2-oxobutanoate + acetyl-CoA + H2O -> 2-isopropylmalate + CoA + H+  (cytoplasm)
   Genes: YALI0B07447g
   Evidence: PMID 6090272
   Note: Reaction included due to bidirectional BLAST with S. cerevisiae gene, added by getModelFromHomology

67. phosphoserine phosphatase (L-serine), EC 3.1.3.3
   3-phospho-serine + H2O -> L-serine + phosphate  (cytoplasm)
   Genes: YALI0B20438g
   Evidence: PMID 1326413
   Note: Reaction included due to orthology and bidirectional BLAST with S. cerevisiae gene, added by getModelFromHomology